A KEGG organism pathway
Organism: Bacillus anthracis H9401 (Prokaryotes > Bacteria > Bacilli > Bacillus)
Projected from a reference pathway through KEGG orthologs, so not all of it need apply to this organism.

## Reactions
- Catechol => 2-Hydroxymuconate semialdehyde. Catechol + Oxygen <=> 2-Hydroxymuconate semialdehyde (R00816, EC 1.13.11.2). Catalysed by catechol 2,3-dioxygenase: H9401_3410, H9401_4376, H9401_4377.
- 2-Hydroxymuconate <=> gamma-Oxalocrotonate (R03966, EC 5.3.2.6). Catalysed by 4-oxalocrotonate tautomerase: H9401_5367.
- Acetaldehyde => Acetyl-CoA. Acetaldehyde + CoA + NAD+ <=> Acetyl-CoA + NADH + H+ (R00228, EC 1.2.1.10). Catalysed by acetaldehyde dehydrogenase / alcohol dehydrogenase: H9401_4388.
- 4-Methylcatechol => 2-Hydroxy-5-methyl-cis,cis-muconic semialdehyde. 4-Methylcatechol + Oxygen <=> 2-Hydroxy-5-methyl-cis,cis-muconic semialdehyde (R05295, EC 1.13.11.2). Catalysed by catechol 2,3-dioxygenase: H9401_3410, H9401_4376, H9401_4377.
- 2-Hydroxy-5-methyl-cis,cis-muconate <=> 2-Oxo-5-methyl-cis-muconate (R05389, EC 5.3.2.6). Catalysed by 4-oxalocrotonate tautomerase: H9401_5367.
- 2-Carboxy-2,5-dihydro-5-oxofuran-2-acetate => 2-Oxo-2,3-dihydrofuran-5-acetate. 2-Carboxy-2,5-dihydro-5-oxofuran-2-acetate <=> 2-Oxo-2,3-dihydrofuran-5-acetate + CO2 (R03470, EC 4.1.1.44). Catalysed by 4-carboxymuconolactone decarboxylase: H9401_1837.
- 2,3-Dihydroxytoluene => 2-Hydroxy-6-keto-2,4-heptadienoate. 2,3-Dihydroxytoluene + Oxygen <=> 2-Hydroxy-6-keto-2,4-heptadienoate (R04089, EC 1.13.11.2). Catalysed by catechol 2,3-dioxygenase: H9401_3410, H9401_4376, H9401_4377.
- 3-Vinylcatechol => 2-Hydroxy-6-oxoocta-2,4,7-trienoate. 3-Vinylcatechol + Oxygen <=> 2-Hydroxy-6-oxoocta-2,4,7-trienoate (R05404, EC 1.13.11.2). Catalysed by catechol 2,3-dioxygenase: H9401_3410, H9401_4376, H9401_4377.
- 1-Hydroxymethylnaphthalene => 1-Naphthaldehyde. 1-Hydroxymethylnaphthalene + NAD+ <=> 1-Naphthaldehyde + NADH + H+ (R06917, EC 1.1.1.1). Catalysed by S-(hydroxymethyl)glutathione dehydrogenase / alcohol dehydrogenase: H9401_2986; acetaldehyde dehydrogenase / alcohol dehydrogenase: H9401_4388; alcohol dehydrogenase, propanol-preferring: H9401_2153.
- (2-Naphthyl)methanol => 2-Naphthaldehyde. (2-Naphthyl)methanol + NAD+ <=> 2-Naphthaldehyde + NADH + H+ (R06927, EC 1.1.1.1). Catalysed by S-(hydroxymethyl)glutathione dehydrogenase / alcohol dehydrogenase: H9401_2986; acetaldehyde dehydrogenase / alcohol dehydrogenase: H9401_4388; alcohol dehydrogenase, propanol-preferring: H9401_2153.

Name of this pathway: Degradation of aromatic compounds - Bacillus anthracis H9401
KEGG pathway bax01220
Class: Pathway map
